NAD biosynthesis from 2-amino-3-carboxymuconate semialdehyde in an organism or community that the file does not name
Subsystem of output_orthofinder_from_ec042 (PaulineGHG/aucomana), a genome-scale metabolic model of an organism or community that the file does not name. It holds 3 reactions and 3 genes.

reaction | equation | compartment | EC | gene rule | PMID
QUINOPRIBOTRANS-RXN: nicotinate-nucleotide pyrophosphorylase [carboxylating] | 5-phospho-α-D-ribose 1-diphosphate + quinolinate + 2 H+ => CO2 + β-nicotinate D-ribonucleotide + diphosphate | cytosol | - | SF0106 | -
NICONUCADENYLYLTRAN-RXN: nicotinate-nucleotide adenylyltransferase | β-nicotinate D-ribonucleotide + ATP + H+ => nicotinate adenine dinucleotide + diphosphate | cytosol | - | SF0642 | -
NAD-SYNTH-GLN-RXN: NH3-dependent NAD(+) synthetase | ATP + L-glutamine + nicotinate adenine dinucleotide + H2O => H+ + L-glutamate + AMP + diphosphate + NAD+ | cytosol | - | SF1486 | -

Genes: SF1486, SF0642, SF0106